A KEGG organism pathway
Organism: Hymenobacter taeanensis (Prokaryotes > Bacteria > Bacteroidota > Hymenobacter)
The steps and any description are KEGG's general ones. This genome's genes are matched to them by orthology.

Reaction sequence 1
1) ADP => dADP. dADP + Thioredoxin disulfide + H2O <=> Thioredoxin + ADP (R02017, EC 1.17.4.1). Catalysed by ribonucleoside-diphosphate reductase alpha chain: HMJ29_06695; ribonucleoside-diphosphate reductase beta chain: HMJ29_06685.
2) dADP <=> dATP. ATP + dADP <=> ADP + dATP (R01137, EC 2.7.4.6). Catalysed by nucleoside-diphosphate kinase: HMJ29_10120.
3) New starting compound: GDP => dGDP. dGDP + Thioredoxin disulfide + H2O <=> GDP + Thioredoxin (R02019, EC 1.17.4.1). Catalysed by ribonucleoside-diphosphate reductase alpha chain: HMJ29_06695; ribonucleoside-diphosphate reductase beta chain: HMJ29_06685.
4) dGDP <=> dGTP. ATP + dGDP <=> ADP + dGTP (R01857, EC 2.7.4.6). Catalysed by nucleoside-diphosphate kinase: HMJ29_10120.
5) New starting compound: CDP => dCDP. dCDP + Thioredoxin disulfide + H2O <=> Thioredoxin + CDP (R02024, EC 1.17.4.1). Catalysed by ribonucleoside-diphosphate reductase alpha chain: HMJ29_06695; ribonucleoside-diphosphate reductase beta chain: HMJ29_06685.
6) dCDP <=> dCTP. ATP + dCDP <=> ADP + dCTP (R02326, EC 2.7.4.6). Catalysed by nucleoside-diphosphate kinase: HMJ29_10120.
7) New starting compound: UDP <=> dUDP. dUDP + Thioredoxin disulfide + H2O <=> Thioredoxin + UDP (R02018, EC 1.17.4.1). Catalysed by ribonucleoside-diphosphate reductase alpha chain: HMJ29_06695; ribonucleoside-diphosphate reductase beta chain: HMJ29_06685.
8) dUDP <=> dUTP. ATP + dUDP <=> ADP + dUTP (R02331, EC 2.7.4.6). Catalysed by nucleoside-diphosphate kinase: HMJ29_10120.

Reaction sequence 2
1) UMP <=> UDP. ATP + UMP <=> ADP + UDP (R00158, EC 2.7.4.22). Catalysed by uridylate kinase: HMJ29_04120.
2) UDP <=> UTP. ATP + UDP <=> ADP + UTP (R00156, EC 2.7.4.6). Catalysed by nucleoside-diphosphate kinase: HMJ29_10120.
3) UTP => CTP. ATP + UTP + Ammonia <=> ADP + Orthophosphate + CTP (R00571, EC 6.3.4.2). Catalysed by CTP synthase: HMJ29_01585. Alternatively: ATP + UTP + L-Glutamine + H2O <=> ADP + Orthophosphate + CTP + L-Glutamate (R00573, EC 6.3.4.2). Catalysed by CTP synthase: HMJ29_01585.
4) CTP <=> CDP. ATP + CDP <=> ADP + CTP (R00570, EC 2.7.4.6). Catalysed by nucleoside-diphosphate kinase: HMJ29_10120.

Reaction sequence 3
1) IMP => N6-(1,2-Dicarboxyethyl)-AMP. GTP + IMP + L-Aspartate <=> GDP + Orthophosphate + N6-(1,2-Dicarboxyethyl)-AMP (R01135, EC 6.3.4.4). Catalysed by adenylosuccinate synthase: HMJ29_01070.
2) N6-(1,2-Dicarboxyethyl)-AMP => AMP. N6-(1,2-Dicarboxyethyl)-AMP <=> Fumarate + AMP (R01083, EC 4.3.2.2). Catalysed by adenylosuccinate lyase: purB (HMJ29_01020).
3) AMP <=> ADP. ATP + AMP <=> 2 ADP (R00127, EC 2.7.4.3). Catalysed by adenylate kinase: HMJ29_11725.
4) ADP <=> ATP. ATP + NDP <=> ADP + Nucleoside triphosphate (R00331, EC 2.7.4.6). Catalysed by nucleoside-diphosphate kinase: HMJ29_10120.

Reaction sequence 4
1) GMP => Guanosine. GMP + H2O <=> Guanosine + Orthophosphate (R01227, EC 3.1.3.5). Catalysed by 5'-nucleotidase: HMJ29_02250; 5'/3'-nucleotidase: surE (HMJ29_16765).
2) Guanosine <=> Guanine. Guanosine + Orthophosphate <=> Guanine + alpha-D-Ribose 1-phosphate (R02147, EC 2.4.2.1). Catalysed by purine-nucleoside phosphorylase: HMJ29_12730.
3) Guanine => Xanthine. Guanine + H2O <=> Xanthine + Ammonia (R01676, EC 3.5.4.3). Catalysed by guanine deaminase: HMJ29_15510.
4) Xanthine => Urate. Xanthine + NAD+ + H2O <=> Urate + NADH + H+ (R02103, EC 1.17.1.4). Catalysed by xanthine dehydrogenase YagR molybdenum-binding subunit: HMJ29_10490, HMJ29_10495, HMJ29_14720, HMJ29_19555; xanthine dehydrogenase YagS FAD-binding subunit: HMJ29_10500, HMJ29_14715, HMJ29_16585, HMJ29_19560; xanthine dehydrogenase small subunit: HMJ29_11470; xanthine dehydrogenase large subunit: HMJ29_11465; xanthine dehydrogenase YagT iron-sulfur-binding subunit: HMJ29_10505, HMJ29_14710, HMJ29_16590, HMJ29_19565.

Reaction sequence 5 (genes listed for only part of it)
1) UDP <=> dUDP. Reaction R02018 (HMJ29_06695, HMJ29_06685), as in step 7 of reaction sequence 1.
2) dUDP <=> dUTP. Reaction R02331 (HMJ29_10120), as in step 8 of reaction sequence 1.
3) dUTP => dUMP. dUTP + H2O <=> dUMP + Diphosphate (R02100, EC 3.6.1.23). Catalysed by dUTP diphosphatase: dut (HMJ29_04700).
4) dUMP => dTMP. dUMP + 5,10-Methylenetetrahydrofolate <=> Dihydrofolate + dTMP (R02101, EC 2.1.1.45). Catalysed by thymidylate synthase: HMJ29_17970.
5) dTMP => dTDP. Reaction R02094. No gene is listed for this step.
6) dTDP <=> dTTP. ATP + dTDP <=> ADP + dTTP (R02093, EC 2.7.4.6). Catalysed by nucleoside-diphosphate kinase: HMJ29_10120.

Reaction sequence 6 (genes listed for only part of it)
1) AMP => IMP. Reaction R00181. No gene is listed for this step.
2) IMP => Inosine. IMP + H2O <=> Inosine + Orthophosphate (R01126, EC 3.1.3.5). Catalysed by 5'-nucleotidase: HMJ29_02250; 5'/3'-nucleotidase: surE.
3) From the substrate of step 1: AMP => Adenosine. AMP + H2O <=> Adenosine + Orthophosphate (R00183, EC 3.1.3.5). Catalysed by 5'-nucleotidase: HMJ29_02250; 5'/3'-nucleotidase: surE.
4) Adenosine => Inosine. Reaction R01560. No gene is listed for this step.
5) Inosine <=> Hypoxanthine. Inosine + Orthophosphate <=> Hypoxanthine + alpha-D-Ribose 1-phosphate (R01863, EC 2.4.2.1). Catalysed by purine-nucleoside phosphorylase: HMJ29_12730.
6) Hypoxanthine => Xanthine. Hypoxanthine + NAD+ + H2O <=> Xanthine + NADH + H+ (R01768, EC 1.17.1.4). Catalysed by xanthine dehydrogenase YagR molybdenum-binding subunit: HMJ29_10490, HMJ29_10495, HMJ29_14720, HMJ29_19555; xanthine dehydrogenase YagS FAD-binding subunit: HMJ29_10500, HMJ29_14715, HMJ29_16585, HMJ29_19560; xanthine dehydrogenase small subunit: HMJ29_11470; xanthine dehydrogenase large subunit: HMJ29_11465; xanthine dehydrogenase YagT iron-sulfur-binding subunit: HMJ29_10505, HMJ29_14710, HMJ29_16590, HMJ29_19565.
7) Xanthine => Urate. Reaction R02103 (HMJ29_10490, HMJ29_10495, HMJ29_14720, HMJ29_19555, HMJ29_10500, HMJ29_14715, HMJ29_16585, HMJ29_19560, HMJ29_11470, HMJ29_11465, HMJ29_10505, HMJ29_14710, HMJ29_16590, HMJ29_19565), as in step 4 of reaction sequence 4.

Reaction sequence 7 (genes listed for only part of it)
1) IMP => Xanthosine 5'-phosphate. IMP + NAD+ + H2O <=> Xanthosine 5'-phosphate + NADH + H+ (R01130, EC 1.1.1.205). Catalysed by IMP dehydrogenase: guaB (HMJ29_03460).
2) Xanthosine 5'-phosphate => GMP. Reaction R01230 or R01231. No gene is listed for this step.
3) GMP <=> GDP. ATP + GMP <=> ADP + GDP (R00332, EC 2.7.4.8). Catalysed by guanylate kinase: gmk (HMJ29_04135).
4) GDP <=> GTP. ATP + GDP <=> ADP + GTP (R00330, EC 2.7.4.6). Catalysed by nucleoside-diphosphate kinase: HMJ29_10120.

Further reactions
- AMP => Adenine. AMP + H2O <=> Adenine + D-Ribose 5-phosphate (R00182, EC 3.2.2.4). Catalysed by AMP nucleosidase: HMJ29_14755.
- Adenine => Hypoxanthine. Adenine + H2O <=> Hypoxanthine + Ammonia (R01244, EC 3.5.4.2). Catalysed by adenine deaminase: ade (HMJ29_10775).
- Hypoxanthine => IMP. IMP + Diphosphate <=> Hypoxanthine + 5-Phospho-alpha-D-ribose 1-diphosphate (R01132, EC 2.4.2.8). Catalysed by hypoxanthine phosphoribosyltransferase: hpt (HMJ29_11720).
- dGTP => Deoxyguanosine. dGTP + H2O <=> Deoxyguanosine + Triphosphate (R01856, EC 3.1.5.1). Catalysed by dGTPase: dgt (HMJ29_15145).
- dGMP => Deoxyguanosine. dGMP + H2O <=> Deoxyguanosine + Orthophosphate (R01968, EC 3.1.3.5). Catalysed by 5'-nucleotidase: HMJ29_02250; 5'/3'-nucleotidase: surE.
- Deoxyguanosine <=> Guanine. Deoxyguanosine + Orthophosphate <=> Guanine + 2-Deoxy-D-ribose 1-phosphate (R01969, EC 2.4.2.1). Catalysed by purine-nucleoside phosphorylase: HMJ29_12730.
- Guanine => GMP. GMP + Diphosphate <=> Guanine + 5-Phospho-alpha-D-ribose 1-diphosphate (R01229, EC 2.4.2.8). Catalysed by hypoxanthine phosphoribosyltransferase: hpt.
- dGMP <=> dGDP. ATP + dGMP <=> ADP + dGDP (R02090, EC 2.7.4.8). Catalysed by guanylate kinase: gmk.
- Cytosine => Uracil. Cytosine + H2O <=> Uracil + Ammonia (R00974, EC 3.5.4.1). Catalysed by cytosine/creatinine deaminase: HMJ29_18865.
- Uracil => UMP. UMP + Diphosphate <=> Uracil + 5-Phospho-alpha-D-ribose 1-diphosphate (R00966, EC 2.4.2.9). Catalysed by uracil phosphoribosyltransferase: upp (HMJ29_09805).
- UMP => Uridine. UMP + H2O <=> Uridine + Orthophosphate (R00963, EC 3.1.3.5). Catalysed by 5'-nucleotidase: HMJ29_02250; 5'/3'-nucleotidase: surE.
- Uridine => UMP. ATP + Uridine <=> ADP + UMP (R00964, EC 2.7.1.48). Catalysed by uridine kinase: HMJ29_03260.
- Uridine => UMP. GTP + Uridine <=> GDP + UMP (R00968, EC 2.7.1.48). Catalysed by uridine kinase: HMJ29_03260.
- Uridine <=> Uracil. Uridine + Orthophosphate <=> Uracil + alpha-D-Ribose 1-phosphate (R01876, EC 2.4.2.3). Catalysed by uridine phosphorylase: HMJ29_16425.
- CMP => Cytidine. CMP + H2O <=> Cytidine + Orthophosphate (R00511, EC 3.1.3.5). Catalysed by 5'-nucleotidase: HMJ29_02250; 5'/3'-nucleotidase: surE.
- Cytidine => CMP. ATP + Cytidine <=> ADP + CMP (R00513, EC 2.7.1.48). Catalysed by uridine kinase: HMJ29_03260.
- CMP <=> CDP. ATP + CMP <=> ADP + CDP (R00512, EC 2.7.4.25). Catalysed by CMP/dCMP kinase: HMJ29_10790.
- Cytidine => CMP. GTP + Cytidine <=> GDP + CMP (R00517, EC 2.7.1.48). Catalysed by uridine kinase: HMJ29_03260.
- Cytidine => Uridine. Cytidine + H2O <=> Uridine + Ammonia (R01878, EC 3.5.4.5). Catalysed by cytidine deaminase: cdd (HMJ29_16355).
- dUMP => Deoxyuridine. dUMP + H2O <=> Deoxyuridine + Orthophosphate (R02102, EC 3.1.3.5). Catalysed by 5'-nucleotidase: HMJ29_02250; 5'/3'-nucleotidase: surE.
- Deoxyuridine => dUMP. ATP + Deoxyuridine <=> ADP + dUMP (R02099, EC 2.7.1.21). Catalysed by thymidine kinase: HMJ29_10075.
- dCMP => Deoxycytidine. dCMP + H2O <=> Deoxycytidine + Orthophosphate (R01664, EC 3.1.3.5). Catalysed by 5'-nucleotidase: HMJ29_02250; 5'/3'-nucleotidase: surE.
- Deoxycytidine => dCMP. ATP + Deoxycytidine <=> ADP + dCMP (R01666, EC 2.7.1.74). Catalysed by deoxyadenosine/deoxycytidine kinase: HMJ29_12330.
- dCMP <=> dCDP. ATP + dCMP <=> ADP + dCDP (R01665, EC 2.7.4.25). Catalysed by CMP/dCMP kinase: HMJ29_10790.
- Deoxycytidine => Deoxyuridine. Deoxycytidine + H2O <=> Deoxyuridine + Ammonia (R02485, EC 3.5.4.5). Catalysed by cytidine deaminase: cdd.
- dCTP => dUTP. dCTP + H2O <=> dUTP + Ammonia (R02325, EC 3.5.4.13). Catalysed by dCTP deaminase: HMJ29_15100.
- dTMP => Thymidine. dTMP + H2O <=> Thymidine + Orthophosphate (R01569, EC 3.1.3.5). Catalysed by 5'-nucleotidase: HMJ29_02250; 5'/3'-nucleotidase: surE.
- Thymidine => dTMP. ATP + Thymidine <=> ADP + dTMP (R01567, EC 2.7.1.21). Catalysed by thymidine kinase: HMJ29_10075.
- dTTP => dTMP. dTTP + H2O <=> dTMP + Diphosphate (R11323, EC 3.6.1.-). Catalysed by nucleoside triphosphate pyrophosphatase: maf (HMJ29_17700).
- Adenosine <=> Adenine. Adenosine + Orthophosphate <=> Adenine + alpha-D-Ribose 1-phosphate (R01561, EC 2.4.2.1). Catalysed by purine-nucleoside phosphorylase: HMJ29_12730.
- Xanthine => Xanthosine 5'-phosphate. Xanthosine 5'-phosphate + Diphosphate <=> Xanthine + 5-Phospho-alpha-D-ribose 1-diphosphate (R02142, EC 2.4.2.8). Catalysed by hypoxanthine phosphoribosyltransferase: hpt.
- Xanthosine 5'-phosphate => Xanthosine. Xanthosine 5'-phosphate + H2O <=> Xanthosine + Orthophosphate (R02719, EC 3.1.3.5). Catalysed by 5'-nucleotidase: HMJ29_02250; 5'/3'-nucleotidase: surE.
- Xanthosine <=> Xanthine. Xanthosine + Orthophosphate <=> Xanthine + alpha-D-Ribose 1-phosphate (R02297, EC 2.4.2.1). Catalysed by purine-nucleoside phosphorylase: HMJ29_12730.
- UTP => UMP. UTP + H2O <=> UMP + Diphosphate (R00662, EC 3.6.1.-). Catalysed by nucleoside triphosphate pyrophosphatase: maf.
- CTP => CMP. CTP + H2O <=> CMP + Diphosphate (R00515, EC 3.6.1.-). Catalysed by nucleoside triphosphate pyrophosphatase: maf.
- XTP => Xanthosine 5'-phosphate. XTP + H2O <=> Xanthosine 5'-phosphate + Diphosphate (R02720, EC 3.6.1.66). Catalysed by XTP/dITP diphosphohydrolase: rdgB (HMJ29_03255).
- dIDP <=> dITP. ATP + dIDP <=> ADP + dITP (R03530, EC 2.7.4.6). Catalysed by nucleoside-diphosphate kinase: HMJ29_10120.
- dITP => 2'-Deoxyinosine 5'-phosphate. dITP + H2O <=> 2'-Deoxyinosine 5'-phosphate + Diphosphate (R03531, EC 3.6.1.66). Catalysed by XTP/dITP diphosphohydrolase: rdgB.
- 2'-Deoxyinosine 5'-phosphate => Deoxyinosine. 2'-Deoxyinosine 5'-phosphate + H2O <=> Deoxyinosine + Orthophosphate (R12958, EC 3.1.3.5). Catalysed by 5'-nucleotidase: HMJ29_02250; 5'/3'-nucleotidase: surE.
- Deoxyinosine <=> Hypoxanthine. Deoxyinosine + Orthophosphate <=> Hypoxanthine + 2-Deoxy-D-ribose 1-phosphate (R02748, EC 2.4.2.1). Catalysed by purine-nucleoside phosphorylase: HMJ29_12730.
- IDP <=> ITP. ATP + IDP <=> ADP + ITP (R00722, EC 2.7.4.6). Catalysed by nucleoside-diphosphate kinase: HMJ29_10120.
- dAMP <=> dADP. ATP + dAMP <=> ADP + dADP (R01547, EC 2.7.4.3). Catalysed by adenylate kinase: HMJ29_11725.
- dAMP => Deoxyadenosine. dAMP + H2O <=> Deoxyadenosine + Orthophosphate (R02088, EC 3.1.3.5). Catalysed by 5'-nucleotidase: HMJ29_02250; 5'/3'-nucleotidase: surE.
- Deoxyadenosine => dAMP. ATP + Deoxyadenosine <=> ADP + dAMP (R02089, EC 2.7.1.76). Catalysed by deoxyadenosine/deoxycytidine kinase: HMJ29_12330.
- Deoxyadenosine <=> Adenine. Deoxyadenosine + Orthophosphate <=> Adenine + 2-Deoxy-D-ribose 1-phosphate (R02557, EC 2.4.2.1). Catalysed by purine-nucleoside phosphorylase: HMJ29_12730.

This pathway is Nucleotide metabolism - Hymenobacter taeanensis.
KEGG pathway hts01232
Class: Pathway map

Modules complete in this genome
- Adenine ribonucleotide biosynthesis, IMP => ADP,ATP (M00049)
- Pyrimidine ribonucleotide biosynthesis, UMP => UDP/UTP,CDP/CTP (M00052)
- Deoxyribonucleotide biosynthesis, ADP/GDP/CDP/UDP => dATP/dGTP/dCTP/dUTP (M00053)
- Guanine ribonucleotide degradation, GMP => Urate (M00959)
